CC (cumbof/muODE): UDP-N-acetylmuramoyl-pentapeptide biosynthesis II (lysine-containing)
Organism: an organism or community that the file does not name
12 reactions and 10 genes.

- L-Glutamate ⇌ D-Glutamate in the cytosol. glutamate racemase (EC 5.1.1.3), encoded by CP102277_1_1870 or CP102277_1_321.
- ATP + D-Glutamate + UDP-N-acetylmuramoyl-L-alanine → Phosphate + H+ + ADP + UDP-N-acetylmuramoyl-L-alanyl-D-glutamate in the cytosol. UDP-N-acetylmuramoyl-L-alanine:D-glutamate ligase(ADP-forming) (EC 6.3.2.9), encoded by CP102277_1_872.
- ATP + L-Lysine + UDP-N-acetylmuramoyl-L-alanyl-D-glutamate → Phosphate + H+ + ADP + UDP-N-acetylmuramoyl-L-alanyl-D-glutamyl-L-lysine in the cytosol. UDP-N-acetylmuramoyl-L-alanyl-D-glutamate:L-lysine gamma-ligase (ADP-forming) (EC 6.3.2.7), encoded by CP102277_1_756 or CP102277_1_757.
- ATP + Ala-Ala + UDP-N-acetylmuramoyl-L-alanyl-D-glutamyl-L-lysine → Phosphate + H+ + ADP + UDP-N-acetylmuramoyl-L-alanyl-D-glutamyl-L-lysyl-D-alanyl-D-alanine in the cytosol. UDP-N-acetylmuramoyl-L-alanyl-D-glutamyl-L-lysine:alanyl-D-alanine ligase (ADP-forming) (EC 6.3.2.10), encoded by CP102277_1_2949.
- ATP + L-Lysine + UDP-N-acetylmuramoyl-L-alanyl-D-glutamate → Phosphate + H+ + ADP + UDP-N-acetylmuramoyl-L-alanyl-gamma-D-glutamyl-L-lysine in the cytosol. UDP-N-acetylmuramoyl-L-alanyl-D-glutamate:L-lysine ligase (EC 6.3.2.7), encoded by CP102277_1_756 or CP102277_1_757.
- ATP + Ala-Ala + UDP-N-acetylmuramoyl-L-alanyl-gamma-D-glutamyl-L-lysine → Phosphate + H+ + ADP + UDPMurAc(oyl-L-Ala-D-gamma-Glu-L-Lys-D-Ala-D-Ala) in the cytosol. UDP-N-acetylmuramoyl-L-alanyl-D-glutamyl-L-lysine:alanyl-D-alanine (EC 6.3.2.10), encoded by CP102277_1_2949.
- Phosphoenolpyruvate + UDP-N-acetylglucosamine → Phosphate + UDP-N-acetylglucosamine enolpyruvate in the cytosol. Phosphoenolpyruvate:UDP-N-acetyl-D-glucosamine 1-carboxyvinyl-transferase (EC 2.5.1.7), encoded by CP102277_1_384.
- H+ + NADH + UDP-N-acetylglucosamine enolpyruvate → NAD + UDP-MurNAc in the cytosol. UDP-N-acetylmuramate:NADP+ oxidoreductase (EC 1.3.1.98), encoded by CP102277_1_570.
- ATP + L-Alanine + UDP-MurNAc → Phosphate + H+ + ADP + UDP-N-acetylmuramoyl-L-alanine in the cytosol. UDP-N-acetylmuramate:L-alanine ligase (ADP-forming) (EC 6.3.2.8), encoded by CP102277_1_2954.
- H+ + NADPH + UDP-N-acetylglucosamine enolpyruvate → NADP + UDP-MurNAc in the cytosol. UDP-N-acetylmuramate:NADP+ oxidoreductase (EC 1.3.1.98), encoded by CP102277_1_570.
- ATP + 2 D-Alanine → Phosphate + H+ + ADP + Ala-Ala in the cytosol. D-AlanineD-Alanine ligase (ADP-forming) (EC 6.3.2.4), encoded by CP102277_1_2189.
- ATP + Ala-Ala + UDP-N-acetylmuramoyl-L-alanyl-D-gamma-glutamyl-meso-2-6-diaminopimelate → Phosphate + H+ + ADP + UDP-N-acetylmuramoyl-L-alanyl-D-glutamyl-6-carboxy-L-lysyl-D-alanyl- D-alanine in the cytosol. UDP-N-acetylmuramoyl-L-alanyl-D-glutamyl-meso-2,6-diaminoheptanedioate:D-alanyl-D-alanine ligase(ADP-forming) (EC 6.3.2.10), encoded by CP102277_1_2949.